One subsystem of AGORA2 Klebsiella oxytoca 11492 1, a genome-scale metabolic model of Klebsiella oxytoca 11492 1, version 2.01: 192 reactions and 33 genes (part 2 of 2).
Reactions are grouped by the subsystem they have in other AGORA2 strains.

- 1-anteisoheptadecanoyl-sn-glycerol 3-phosphate (14-methyl-hexadecanoyl, anteiso-C17) + fa12coa,Anteiso-C17:0 CoA Anteisoheptadecanoyl-CoA → Coenzyme A + 1,2-dianteisoheptadecanoyl-sn-glycerol 3-phosphate (14-methyl-hexadecanoyl, anteiso-C17) in the cytoplasm. anteisoheptadecanoyl-1-acylglycerol-3-phosphate O-acyltransferase (EC 2.3.1.51), encoded by O3W_RS0106845.
- CTP + proton + 1,2-dianteisoheptadecanoyl-sn-glycerol 3-phosphate (14-methyl-hexadecanoyl, anteiso-C17) → CDP-1,2-dianteisoheptadecanoylglycerol (14-methyl-hexadecanoyl, anteiso-C17) + Diphosphate in the cytoplasm. anteisoheptadecanoyl-phosphatidate cytidylyltransferase (EC 2.7.7.41), encoded by O3W_RS0100615.
- CDP-1,2-dianteisoheptadecanoylglycerol (14-methyl-hexadecanoyl, anteiso-C17) + Glycerol 3-phosphate → CMP + proton + Phosphatidylglycerophosphate (14-methyl-hexadecanoyl, anteiso-C17) in the cytoplasm. anteisoheptadecanoyl-CDPdiacylglycerolsn-glycerol-3-phosphate 3-phosphatidyltransferase (EC 2.7.8.5), encoded by O3W_RS0110500.
- Water + Phosphatidylglycerophosphate (14-methyl-hexadecanoyl, anteiso-C17) → Phosphatidylglycerol (14-methyl-hexadecanoyl, anteiso-C17) + hydrogenphosphate in the cytoplasm. anteisoheptadecanoyl-Phosphatidylglycerophosphate phosphohydrolase (EC 3.1.3.27), encoded by O3W_RS0113670 or O3W_RS0112720.
- CDP-1,2-dianteisoheptadecanoylglycerol (14-methyl-hexadecanoyl, anteiso-C17) + L-serine → CMP + proton + Phosphatidylserine (14-methyl-hexadecanoyl, anteiso-C17) in the cytoplasm. anteisoheptadecanoyl-CDPdiacylglycerol-serine O-phosphatidyltransferase (EC 2.7.8.8), encoded by O3W_RS0122535.
- proton + Phosphatidylserine (14-methyl-hexadecanoyl, anteiso-C17) → Carbon dioxide + Phosphatidylethanolamine (14-methyl-hexadecanoyl, anteiso-C17) in the cytoplasm. anteisoheptadecanoyl-phosphatidylserine decarboxylase (EC 4.1.1.65), encoded by O3W_RS0121415.
- Glycerol 3-phosphate + proton + fa1coa,Iso-C14:0 CoA Isotetradecanoyl-CoA → 1-isotetradecanoyl-sn-glycerol 3-phosphate (12-methyl-tridecanoyl, iso-C14) + Coenzyme A in the cytoplasm. isotetradecanoyl-glycerol-3-phosphate O-acyltransferase (EC 2.3.1.15), encoded by O3W_RS0111815 or (O3W_RS0102770 and O3W_RS0106980).
- 1-isotetradecanoyl-sn-glycerol 3-phosphate (12-methyl-tridecanoyl, iso-C14) + fa1coa,Iso-C14:0 CoA Isotetradecanoyl-CoA → Coenzyme A + proton + 1,2-diisotetradecanoyl-sn-glycerol 3-phosphate (12-methyl-tridecanoyl, iso-C14) in the cytoplasm. isotetradecanoyl-1-acylglycerol-3-phosphate O-acyltransferase (EC 2.3.1.51), encoded by O3W_RS0106845.
- CTP + proton + 1,2-diisotetradecanoyl-sn-glycerol 3-phosphate (12-methyl-tridecanoyl, iso-C14) → CDP-1,2-diisotetradecanoylglycerol (12-methyl-tridecanoyl, iso-C14) + Diphosphate in the cytoplasm. isotetradecanoyl-phosphatidate cytidylyltransferase (EC 2.7.7.41), encoded by O3W_RS0100615.
- CDP-1,2-diisotetradecanoylglycerol (12-methyl-tridecanoyl, iso-C14) + Glycerol 3-phosphate → CMP + proton + Phosphatidylglycerophosphate (12-methyltridecanoyl, iso-C14) in the cytoplasm. isotetradecanoyl-CDPdiacylglycerolsn-glycerol-3-phosphate 3-phosphatidyltransferase (EC 2.7.8.5), encoded by O3W_RS0110500.
- Water + Phosphatidylglycerophosphate (12-methyltridecanoyl, iso-C14) → Phosphatidylglycerol (12-methyltridecanoyl, iso-C14) + hydrogenphosphate in the cytoplasm. isotetradecanoyl-Phosphatidylglycerophosphate phosphohydrolase (EC 3.1.3.27), encoded by O3W_RS0113670 or O3W_RS0112720.
- CDP-1,2-diisotetradecanoylglycerol (12-methyl-tridecanoyl, iso-C14) + L-serine → CMP + proton + Phosphatidylserine (12-methyl-tridecanoyl, iso-C14) in the cytoplasm. isotetradecanoyl-CDPdiacylglycerol-serine O-phosphatidyltransferase (EC 2.7.8.8), encoded by O3W_RS0122535.
- proton + Phosphatidylserine (12-methyl-tridecanoyl, iso-C14) → Carbon dioxide + Phosphatidylethanolamine (12-methyl-tridecanoyl, iso-C14) in the cytoplasm. isotetradecanoyl-phosphatidylserine decarboxylase (EC 4.1.1.65), encoded by O3W_RS0121415.
- Glycerol 3-phosphate + proton + fa3coa,Iso-C15:0 CoA Isopentadecanoyl-CoA → 1-isopentadecanoyl-sn-glycerol 3-phosphate (13-methyl-tetradecanoyl, iso-C15) + Coenzyme A in the cytoplasm. isopentadecanoyl-glycerol-3-phosphate O-acyltransferase (EC 2.3.1.15), encoded by O3W_RS0111815 or (O3W_RS0106980 and O3W_RS0102770).
- 1-isopentadecanoyl-sn-glycerol 3-phosphate (13-methyl-tetradecanoyl, iso-C15) + fa3coa,Iso-C15:0 CoA Isopentadecanoyl-CoA → Coenzyme A + proton + 1,2-diisopentadecanoyl-sn-glycerol 3-phosphate (13-methyl-tetradecanoyl, iso-C15) in the cytoplasm. isopentadecanoyl-1-acylglycerol-3-phosphate O-acyltransferase (EC 2.3.1.51), encoded by O3W_RS0106845.
- CTP + proton + 1,2-diisopentadecanoyl-sn-glycerol 3-phosphate (13-methyl-tetradecanoyl, iso-C15) → CDP-1,2-diisopentadecanoylglycerol (13-methyl-tetradecanoyl, iso-C15) + Diphosphate in the cytoplasm. isopentadecanoyl-phosphatidate cytidylyltransferase (EC 2.7.7.41), encoded by O3W_RS0100615.
- CDP-1,2-diisopentadecanoylglycerol (13-methyl-tetradecanoyl, iso-C15) + Glycerol 3-phosphate → CMP + proton + Phosphatidylglycerophosphate (13-methyltetradecanoyl, iso-C15) in the cytoplasm. isopentadecanoyl-CDPdiacylglycerolsn-glycerol-3-phosphate 3-phosphatidyltransferase (EC 2.7.8.5), encoded by O3W_RS0110500.
- Water + Phosphatidylglycerophosphate (13-methyltetradecanoyl, iso-C15) → Phosphatidylglycerol (13-methyltetradecanoyl, iso-C15) + hydrogenphosphate in the cytoplasm. isopentadecanoyl-Phosphatidylglycerophosphate phosphohydrolase (EC 3.1.3.27), encoded by O3W_RS0113670 or O3W_RS0112720.
- CDP-1,2-diisopentadecanoylglycerol (13-methyl-tetradecanoyl, iso-C15) + L-serine → CMP + proton + Phosphatidylserine (13-methyl-tetradecanoyl, iso-C15) in the cytoplasm. isopentadecanoyl-CDPdiacylglycerol-serine O-phosphatidyltransferase (EC 2.7.8.8), encoded by O3W_RS0122535.
- proton + Phosphatidylserine (13-methyl-tetradecanoyl, iso-C15) → Carbon dioxide + Phosphatidylethanolamine (13-methyl-tetradecanoyl, iso-C15) in the cytoplasm. isopentadecanoyl-phosphatidylserine decarboxylase (EC 4.1.1.65), encoded by O3W_RS0121415.
- Glycerol 3-phosphate + proton + fa6coa,Iso-C16:0 CoA Isohexadecanoyl-CoA → 1-isohexadecanoyl-sn-glycerol 3-phosphate (14-methyl-pentadecanoyl, iso-C16) + Coenzyme A in the cytoplasm. isohexadecanoyl-glycerol-3-phosphate O-acyltransferase (EC 2.3.1.15), encoded by O3W_RS0111815 or (O3W_RS0102770 and O3W_RS0106980).
- 1-isohexadecanoyl-sn-glycerol 3-phosphate (14-methyl-pentadecanoyl, iso-C16) + fa6coa,Iso-C16:0 CoA Isohexadecanoyl-CoA → Coenzyme A + proton + 1,2-diisohexadecanoyl-sn-glycerol 3-phosphate (14-methyl-pentadecanoyl, iso-C16) in the cytoplasm. isohexadecanoyl-1-acylglycerol-3-phosphate O-acyltransferase (EC 2.3.1.51), encoded by O3W_RS0106845.
- CTP + proton + 1,2-diisohexadecanoyl-sn-glycerol 3-phosphate (14-methyl-pentadecanoyl, iso-C16) → CDP-1,2-diisohexadecanoylglycerol (14-methyl-pentadecanoyl, iso-C16) + Diphosphate in the cytoplasm. isohexadecanoyl-phosphatidate cytidylyltransferase (EC 2.7.7.41), encoded by O3W_RS0100615.
- CDP-1,2-diisohexadecanoylglycerol (14-methyl-pentadecanoyl, iso-C16) + Glycerol 3-phosphate → CMP + proton + Phosphatidylglycerophosphate (14-methylpentadecanoyl, iso-C16) in the cytoplasm. isohexadecanoyl-CDPdiacylglycerolsn-glycerol-3-phosphate 3-phosphatidyltransferase (EC 2.7.8.5), encoded by O3W_RS0110500.
- Water + Phosphatidylglycerophosphate (14-methylpentadecanoyl, iso-C16) → Phosphatidylglycerol (14-methylpentadecanoyl, iso-C16) + hydrogenphosphate in the cytoplasm. isohexadecanoyl-Phosphatidylglycerophosphate phosphohydrolase (EC 3.1.3.27), encoded by O3W_RS0113670 or O3W_RS0112720.
- CDP-1,2-diisohexadecanoylglycerol (14-methyl-pentadecanoyl, iso-C16) + L-serine → CMP + proton + Phosphatidylserine (14-methyl-pentadecanoyl, iso-C16) in the cytoplasm. isohexadecanoyl-CDPdiacylglycerol-serine O-phosphatidyltransferase (EC 2.7.8.8), encoded by O3W_RS0122535.
- proton + Phosphatidylserine (14-methyl-pentadecanoyl, iso-C16) → Carbon dioxide + Phosphatidylethanolamine (14-methyl-pentadecanoyl, iso-C16) in the cytoplasm. isohexadecanoyl-phosphatidylserine decarboxylase (EC 4.1.1.65), encoded by O3W_RS0121415.
- Glycerol 3-phosphate + fa11coa, Iso-C17:0 CoA Isoheptadecanoyl-CoA → 1-isoheptadecanoyl-sn-glycerol 3-phosphate (15-methyl-hexadecanoyl, iso-C17) + Coenzyme A in the cytoplasm. isoheptadecanoyl-glycerol-3-phosphate O-acyltransferase (EC 2.3.1.15), encoded by O3W_RS0111815 or (O3W_RS0106980 and O3W_RS0102770).
- 1-isoheptadecanoyl-sn-glycerol 3-phosphate (15-methyl-hexadecanoyl, iso-C17) + fa11coa, Iso-C17:0 CoA Isoheptadecanoyl-CoA → Coenzyme A + 1,2-diisoheptadecanoyl-sn-glycerol 3-phosphate (15-methyl-hexadecanoyl, iso-C17) in the cytoplasm. isoheptadecanoyl-1-acylglycerol-3-phosphate O-acyltransferase (EC 2.3.1.51), encoded by O3W_RS0106845.
- CTP + proton + 1,2-diisoheptadecanoyl-sn-glycerol 3-phosphate (15-methyl-hexadecanoyl, iso-C17) → CDP-1,2-diisoheptadecanoylglycerol (15-methyl-hexadecanoyl, iso-C17) + Diphosphate in the cytoplasm. isoheptadecanoyl-phosphatidate cytidylyltransferase (EC 2.7.7.41), encoded by O3W_RS0100615.
- CDP-1,2-diisoheptadecanoylglycerol (15-methyl-hexadecanoyl, iso-C17) + Glycerol 3-phosphate → CMP + proton + Phosphatidylglycerophosphate (15-methyl-hexadecanoyl, iso-C17) in the cytoplasm. isoheptadecanoyl-CDPdiacylglycerolsn-glycerol-3-phosphate 3-phosphatidyltransferase (EC 2.7.8.5), encoded by O3W_RS0110500.
- Water + Phosphatidylglycerophosphate (15-methyl-hexadecanoyl, iso-C17) → Phosphatidylglycerol (15-methyl-hexadecanoyl, iso-C17) + hydrogenphosphate in the cytoplasm. isoheptadecanoyl-Phosphatidylglycerophosphate phosphohydrolase (EC 3.1.3.27), encoded by O3W_RS0113670 or O3W_RS0112720.
- CDP-1,2-diisoheptadecanoylglycerol (15-methyl-hexadecanoyl, iso-C17) + L-serine → CMP + proton + Phosphatidylserine (15-methyl-hexadecanoyl, iso-C17) in the cytoplasm. isoheptadecanoyl-CDPdiacylglycerol-serine O-phosphatidyltransferase (EC 2.7.8.8), encoded by O3W_RS0122535.
- proton + Phosphatidylserine (15-methyl-hexadecanoyl, iso-C17) → Carbon dioxide + Phosphatidylethanolamine (15-methyl-hexadecanoyl, iso-C17) in the cytoplasm. isoheptadecanoyl-phosphatidylserine decarboxylase (EC 4.1.1.65), encoded by O3W_RS0121415.
- Glycerol 3-phosphate + Nicotinamide adenine dinucleotide phosphate → Dihydroxyacetone phosphate + proton + Nicotinamide adenine dinucleotide phosphate - reduced in the cytoplasm. glycerol-3-phosphate dehydrogenase (NADP) (EC 1.1.1.94), encoded by O3W_RS0103200.
- Glycerol 3-phosphate + Ubiquinone-8 → Dihydroxyacetone phosphate + Ubiquinol-8 in the cytoplasm. glycerol-3-phosphate dehydrogenase (ubiquinone-8) (EC 1.1.99.5), encoded by O3W_RS0129005 or (O3W_RS0117480 and O3W_RS0117475).
- Glycerol 3-phosphate + Menaquinone 8 → Dihydroxyacetone phosphate + Menaquinol 8 in the cytoplasm. glycerol-3-phosphate dehydrogenase (menaquinone-8) (EC 1.1.99.5), encoded by O3W_RS0129005 or (O3W_RS0117475 and O3W_RS0117480).
- 2-Demethylmenaquinone 8 + Glycerol 3-phosphate → 2-Demethylmenaquinol 8 + Dihydroxyacetone phosphate in the cytoplasm. glycerol-3-phosphate dehydrogenase (demethylmenaquinone-8) (EC 1.1.99.5), encoded by O3W_RS0129005 or (O3W_RS0117475 and O3W_RS0117480).
- Flavin adenine dinucleotide oxidized + Glycerol 3-phosphate → Dihydroxyacetone phosphate + Flavin adenine dinucleotide reduced in the cytoplasm. glycerol 3 phosphate dehydrogenase FAD irreversible, encoded by O3W_RS0117475 or O3W_RS0129005 or O3W_RS0117480.
- CDP-1,2-ditetradecanoylglycerol + L-serine → CMP + proton + phosphatidylserine (ditetradecanoyl, n-C14:0) in the cytoplasm. Phosphatidylserine syntase (n-C14:0) (EC 2.7.8.8), encoded by O3W_RS0122535.
- proton + phosphatidylserine (ditetradecanoyl, n-C14:0) → Carbon dioxide + phosphatidylethanolamine (ditetradecanoyl, n-C14:0) in the cytoplasm. Phosphatidylserine decarboxylase (n-C14:0) (EC 4.1.1.65), encoded by O3W_RS0121415.
- ATP + Coenzyme A + Pimelate → AMP + Pimeloyl-CoA + Diphosphate in the cytoplasm. 6-carboxyhexanoate-CoA ligase (EC 6.2.1.14), no gene assigned.
- 1,2-Diacyl-sn-glycerol (didodecanoyl, n-C12:0) + ATP → ADP + proton + 1,2-didodecanoyl-sn-glycerol 3-phosphate in the cytoplasm. diacylglycerol kinase (n-C12:0) (EC 2.7.1.107), encoded by O3W_RS0111810.
- 1,2-Diacyl-sn-glycerol (ditetradecanoyl, n-C14:0) + ATP → ADP + proton + 1,2-ditetradecanoyl-sn-glycerol 3-phosphate in the cytoplasm. diacylglycerol kinase (n-C14:0) (EC 2.7.1.107), encoded by O3W_RS0111810.
- 1,2-Diacyl-sn-glycerol (ditetradec-7-enoyl, n-C14:1) + ATP → ADP + proton + 1,2-ditetradec-7-enoyl-sn-glycerol 3-phosphate in the cytoplasm. diacylglycerol kinase (n-C14:1) (EC 2.7.1.107), encoded by O3W_RS0111810.
- 1,2-Diacyl-sn-glycerol (dihexadecanoyl, n-C16:0) + ATP → ADP + proton + 1,2-dihexadecanoyl-sn-glycerol 3-phosphate in the cytoplasm. diacylglycerol kinase (n-C16:0) (EC 2.7.1.107), encoded by O3W_RS0111810.
- 1,2-Diacyl-sn-glycerol (dihexadec-9-enoyl, n-C16:1) + ATP → ADP + proton + 1,2-dihexadec-9-enoyl-sn-glycerol 3-phosphate in the cytoplasm. diacylglycerol kinase (n-C16:1) (EC 2.7.1.107), encoded by O3W_RS0111810.
- 1,2-Diacyl-sn-glycerol (dioctadecanoyl, n-C18:0) + ATP → ADP + proton + 1,2-dioctadecanoyl-sn-glycerol 3-phosphate in the cytoplasm. diacylglycerol kinase (n-C18:0) (EC 2.7.1.107), encoded by O3W_RS0111810.
- 1,2-Diacyl-sn-glycerol (dioctadec-11-enoyl, n-C18:1) + ATP → ADP + proton + 1,2-dioctadec-11-enoyl-sn-glycerol 3-phosphate in the cytoplasm. diacylglycerol kinase (n-C18:1) (EC 2.7.1.107), encoded by O3W_RS0111810.
- sn-Glycero-3-phosphocholine + Water → Choline + Glycerol 3-phosphate + proton in the cytoplasm. Glycerophosphodiester Phosphodiesterase (Glycerophosphocholine) (EC 3.1.4.2, 3.1.4.46), encoded by O3W_RS0124015 or O3W_RS0129085 or O3W_RS0117490.
- 1,2-Dianteisoheptadecanoyl-sn-glycerol + ATP → ADP + proton + 1,2-dianteisoheptadecanoyl-sn-glycerol 3-phosphate (14-methyl-hexadecanoyl, anteiso-C17) in the cytoplasm. anteisoheptadecanoyl-Diacylglycerol kinase (EC 2.7.1.107), encoded by O3W_RS0111810.
- 1,2-Dianteisopentadecanoyl-sn-glycerol + ATP → ADP + proton + 1,2-dianteisopentadecanoyl-sn-glycerol 3-phosphate (12-methyl-tetradecanoyl, anteiso-C15) in the cytoplasm. anteisopentadecanoyl-Diacylglycerol kinase (EC 2.7.1.107), encoded by O3W_RS0111810.
- 1,2-Diisoheptadecanoyl-sn-glycerol + ATP → ADP + proton + 1,2-diisoheptadecanoyl-sn-glycerol 3-phosphate (15-methyl-hexadecanoyl, iso-C17) in the cytoplasm. isoheptadecanoyl-Diacylglycerol kinase (EC 2.7.1.107), encoded by O3W_RS0111810.
- 1,2-Diisohexadecanoyl-sn-glycerol + ATP → ADP + proton + 1,2-diisohexadecanoyl-sn-glycerol 3-phosphate (14-methyl-pentadecanoyl, iso-C16) in the cytoplasm. isohexadecanoyl-Diacylglycerol kinase (EC 2.7.1.107), encoded by O3W_RS0111810.
- 1,2-Diisopentadecanoyl-sn-glycerol + ATP → ADP + proton + 1,2-diisopentadecanoyl-sn-glycerol 3-phosphate (13-methyl-tetradecanoyl, iso-C15) in the cytoplasm. isopentadecanoyl-Diacylglycerol kinase (EC 2.7.1.107), encoded by O3W_RS0111810.
- 1,2-Diisotetradecanoyl-sn-glycerol + ATP → ADP + proton + 1,2-diisotetradecanoyl-sn-glycerol 3-phosphate (12-methyl-tridecanoyl, iso-C14) in the cytoplasm. isotetradecanoyl-Diacylglycerol kinase (EC 2.7.1.107), encoded by O3W_RS0111810.
- 1-Acyl-sn-glycero-3-phosphoethanolamine (n-C12:0) + Water → laurate + sn-Glycero-3-phosphoethanolamine + proton in the cytoplasm. Lysophospholipase L1 (2-acylglycerophosphoethanolamine, n-C12:0) (EC 3.1.1.5), encoded by O3W_RS0109370.
- sn-Glycero-3-phosphoethanolamine + Water → Ethanolamine + Glycerol 3-phosphate + proton in the cytoplasm. Glycerophosphodiester phosphodiesterase (Glycerophosphoethanolamine) (EC 3.1.4.46), encoded by O3W_RS0129085 or O3W_RS0124015 or O3W_RS0117490.
- 1-Acyl-sn-glycero-3-phosphoethanolamine (n-C14:0) + Water → sn-Glycero-3-phosphoethanolamine + proton + tetradecanoate (n-C14:0) in the cytoplasm. Lysophospholipase L1 (2-acylglycerophosphoethanolamine, n-C14:0) (EC 3.1.1.5), encoded by O3W_RS0109370.
- 1-Acyl-sn-glycero-3-phosphoethanolamine (n-C14:1) + Water → sn-Glycero-3-phosphoethanolamine + proton + tetradecenoate (n-C14:1) in the cytoplasm. Lysophospholipase L1 (2-acylglycerophosphoethanolamine, n-C14:1) (EC 3.1.1.5), encoded by O3W_RS0109370.
- 1-Acyl-sn-glycero-3-phosphoethanolamine (n-C16:0) + Water → sn-Glycero-3-phosphoethanolamine + proton + Hexadecanoate (n-C16:0) in the cytoplasm. Lysophospholipase L1 (2-acylglycerophosphoethanolamine, n-C16:0) (EC 3.1.1.5), encoded by O3W_RS0109370.
- 1-Acyl-sn-glycero-3-phosphoethanolamine (n-C16:1) + Water → sn-Glycero-3-phosphoethanolamine + proton + Hexadecenoate (n-C16:1) in the cytoplasm. Lysophospholipase L1 (2-acylglycerophosphoethanolamine, n-C16:1) (EC 3.1.1.5), encoded by O3W_RS0109370.
- 1-Acyl-sn-glycero-3-phosphoethanolamine (n-C18:0) + Water → sn-Glycero-3-phosphoethanolamine + proton + octadecanoate (n-C18:0) in the cytoplasm. Lysophospholipase L1 (2-acylglycerophosphoethanolamine, n-C18:0) (EC 3.1.1.5), encoded by O3W_RS0109370.
- 1-Acyl-sn-glycero-3-phosphoethanolamine (n-C18:1) + Water → sn-Glycero-3-phosphoethanolamine + proton + octadecenoate (n-C18:1) in the cytoplasm. Lysophospholipase L1 (2-acylglycerophosphoethanolamine, n-C18:1) (EC 3.1.1.5), encoded by O3W_RS0109370.
- 1-Acyl-sn-glycero-3-phosphoglycerol (n-C12:0) + Water → laurate + Glycerophosphoglycerol + proton in the cytoplasm. Lysophospholipase L1 (2-acylglycerophosphoglycerol, n-C12:0) (EC 3.1.1.5), encoded by O3W_RS0109370.
- Glycerophosphoglycerol + Water → Glycerol 3-phosphate + Glycerol + proton in the cytoplasm. Glycerophosphodiester phosphodiesterase (Glycerophosphoglycerol) (EC 3.1.4.46), encoded by O3W_RS0129085 or O3W_RS0124015 or O3W_RS0117490.
- 1-Acyl-sn-glycero-3-phosphoglycerol (n-C14:0) + Water → Glycerophosphoglycerol + proton + tetradecanoate (n-C14:0) in the cytoplasm. Lysophospholipase L1 (2-acylglycerophosphoglycerol, n-C14:0) (EC 3.1.1.5), encoded by O3W_RS0109370.
- 1-Acyl-sn-glycero-3-phosphoglycerol (n-C14:1) + Water → Glycerophosphoglycerol + proton + tetradecenoate (n-C14:1) in the cytoplasm. Lysophospholipase L1 (2-acylglycerophosphoglycerol, n-C14:1) (EC 3.1.1.5), encoded by O3W_RS0109370.
- 1-Acyl-sn-glycero-3-phosphoglycerol (n-C16:0) + Water → Glycerophosphoglycerol + proton + Hexadecanoate (n-C16:0) in the cytoplasm. Lysophospholipase L1 (2-acylglycerophosphoglycerol, n-C16:0) (EC 3.1.1.5), encoded by O3W_RS0109370.
- 1-Acyl-sn-glycero-3-phosphoglycerol (n-C16:1) + Water → Glycerophosphoglycerol + proton + Hexadecenoate (n-C16:1) in the cytoplasm. Lysophospholipase L1 (2-acylglycerophosphoglycerol, n-C16:1) (EC 3.1.1.5), encoded by O3W_RS0109370.
- 1-Acyl-sn-glycero-3-phosphoglycerol (n-C18:0) + Water → Glycerophosphoglycerol + proton + octadecanoate (n-C18:0) in the cytoplasm. Lysophospholipase L1 (2-acylglycerophosphoglycerol, n-C18:0) (EC 3.1.1.5), encoded by O3W_RS0109370.
- 1-Acyl-sn-glycero-3-phosphoglycerol (n-C18:1) + Water → Glycerophosphoglycerol + proton + octadecenoate (n-C18:1) in the cytoplasm. Lysophospholipase L1 (2-acylglycerophosphoglycerol, n-C18:1) (EC 3.1.1.5), encoded by O3W_RS0109370.
- 2-dodecanoyl-sn-glycerol 3-phosphate + Water → laurate + Glycerol 3-phosphate + 2 proton in the cytoplasm. Lysophospholipase L2 (2-acylglycerophosphotidate, n-C12:0) (EC 3.1.1.5), encoded by O3W_RS0109370.
- 2-tetradecanoyl-sn-glycerol 3-phosphate + Water → Glycerol 3-phosphate + 2 proton + tetradecanoate (n-C14:0) in the cytoplasm. Lysophospholipase L2 (2-acylglycerophosphotidate, n-C14:0) (EC 3.1.1.5), encoded by O3W_RS0109370.
- 2-tetradec-7-enoyl-sn-glycerol 3-phosphate + Water → Glycerol 3-phosphate + 2 proton + tetradecenoate (n-C14:1) in the cytoplasm. Lysophospholipase L2 (2-acylglycerophosphotidate, n-C14:1) (EC 3.1.1.5), encoded by O3W_RS0109370.
- 2-hexadecanoyl-sn-glycerol 3-phosphate + Water → Glycerol 3-phosphate + 2 proton + Hexadecanoate (n-C16:0) in the cytoplasm. Lysophospholipase L2 (2-acylglycerophosphotidate, n-C16:0) (EC 3.1.1.5), encoded by O3W_RS0109370.
- 2-hexadec-9-enoyl-sn-glycerol 3-phosphate + Water → Glycerol 3-phosphate + 2 proton + Hexadecenoate (n-C16:1) in the cytoplasm. Lysophospholipase L2 (2-acylglycerophosphotidate, n-C16:1) (EC 3.1.1.5), encoded by O3W_RS0109370.
- 2-octadecanoyl-sn-glycerol 3-phosphate + Water → Glycerol 3-phosphate + 2 proton + octadecanoate (n-C18:0) in the cytoplasm. Lysophospholipase L2 (2-acylglycerophosphotidate, n-C18:0) (EC 3.1.1.5), encoded by O3W_RS0109370.
- 2-octadec-11-enoyl-sn-glycerol 3-phosphate + Water → Glycerol 3-phosphate + 2 proton + octadecenoate (n-C18:1) in the cytoplasm. Lysophospholipase L2 (2-acylglycerophosphotidate, n-C18:1) (EC 3.1.1.5), encoded by O3W_RS0109370.
- 2-Acyl-sn-glycero-3-phosphoethanolamine (n-C12:0) + Water → laurate + sn-Glycero-3-phosphoethanolamine + proton in the cytoplasm. Lysophospholipase L2 (2-acylglycerophosphoethanolamine, n-C12:0) (EC 3.1.1.5), encoded by O3W_RS0109370.
- 2-Acyl-sn-glycero-3-phosphoethanolamine (n-C14:0) + Water → sn-Glycero-3-phosphoethanolamine + proton + tetradecanoate (n-C14:0) in the cytoplasm. Lysophospholipase L2 (2-acylglycerophosphoethanolamine, n-C14:0) (EC 3.1.1.5), encoded by O3W_RS0109370.
- 2-Acyl-sn-glycero-3-phosphoethanolamine (n-C14:1) + Water → sn-Glycero-3-phosphoethanolamine + proton + tetradecenoate (n-C14:1) in the cytoplasm. Lysophospholipase L2 (2-acylglycerophosphoethanolamine, n-C14:1) (EC 3.1.1.5), encoded by O3W_RS0109370.
- 2-Acyl-sn-glycero-3-phosphoethanolamine (n-C16:0) + Water → sn-Glycero-3-phosphoethanolamine + proton + Hexadecanoate (n-C16:0) in the cytoplasm. Lysophospholipase L2 (2-acylglycerophosphoethanolamine, n-C16:0) (EC 3.1.1.5), encoded by O3W_RS0109370.
- 2-Acyl-sn-glycero-3-phosphoethanolamine (n-C16:1) + Water → sn-Glycero-3-phosphoethanolamine + proton + Hexadecenoate (n-C16:1) in the cytoplasm. Lysophospholipase L2 (2-acylglycerophosphoethanolamine, n-C16:1) (EC 3.1.1.5), encoded by O3W_RS0109370.
- 2-Acyl-sn-glycero-3-phosphoethanolamine (n-C18:0) + Water → sn-Glycero-3-phosphoethanolamine + proton + octadecanoate (n-C18:0) in the cytoplasm. Lysophospholipase L2 (2-acylglycerophosphoethanolamine, n-C18:0) (EC 3.1.1.5), encoded by O3W_RS0109370.
- 2-Acyl-sn-glycero-3-phosphoethanolamine (n-C18:1) + Water → sn-Glycero-3-phosphoethanolamine + proton + octadecenoate (n-C18:1) in the cytoplasm. Lysophospholipase L2 (2-acylglycerophosphoethanolamine, n-C18:1) (EC 3.1.1.5), encoded by O3W_RS0109370.
- 2-Acyl-sn-glycero-3-phosphoglycerol (n-C12:0) + Water → laurate + Glycerophosphoglycerol + proton in the cytoplasm. Lysophospholipase L2 (2-acylglycerophosphoglycerol, n-C12:0) (EC 3.1.1.5), encoded by O3W_RS0109370.
- 2-Acyl-sn-glycero-3-phosphoglycerol (n-C14:0) + Water → Glycerophosphoglycerol + proton + tetradecanoate (n-C14:0) in the cytoplasm. Lysophospholipase L2 (2-acylglycerophosphoglycerol, n-C14:0) (EC 3.1.1.5), encoded by O3W_RS0109370.
- 2-Acyl-sn-glycero-3-phosphoglycerol (n-C14:1) + Water → Glycerophosphoglycerol + proton + tetradecenoate (n-C14:1) in the cytoplasm. Lysophospholipase L2 (2-acylglycerophosphoglycerol, n-C14:1) (EC 3.1.1.5), encoded by O3W_RS0109370.
- 2-Acyl-sn-glycero-3-phosphoglycerol (n-C16:0) + Water → Glycerophosphoglycerol + proton + Hexadecanoate (n-C16:0) in the cytoplasm. Lysophospholipase L2 (2-acylglycerophosphoglycerol, n-C16:0) (EC 3.1.1.5), encoded by O3W_RS0109370.
- 2-Acyl-sn-glycero-3-phosphoglycerol (n-C16:1) + Water → Glycerophosphoglycerol + proton + Hexadecenoate (n-C16:1) in the cytoplasm. Lysophospholipase L2 (2-acylglycerophosphoglycerol, n-C16:1) (EC 3.1.1.5), encoded by O3W_RS0109370.
- 2-Acyl-sn-glycero-3-phosphoglycerol (n-C18:0) + Water → Glycerophosphoglycerol + proton + octadecanoate (n-C18:0) in the cytoplasm. Lysophospholipase L2 (2-acylglycerophosphoglycerol, n-C18:0) (EC 3.1.1.5), encoded by O3W_RS0109370.
- 2-Acyl-sn-glycero-3-phosphoglycerol (n-C18:1) + Water → Glycerophosphoglycerol + proton + octadecenoate (n-C18:1) in the cytoplasm. Lysophospholipase L2 (2-acylglycerophosphoglycerol, n-C18:1) (EC 3.1.1.5), encoded by O3W_RS0109370.

Subsystem: Glycerophospholipid metabolism